Lactobacillus hokkaidonensis LOOC260 (Tjmoutinho/Lactobacillus): Taurine and hypotaurine metabolism
Organism: Paucilactobacillus hokkaidonensis JCM 18461
3 reactions and 4 genes.
The model file names no subsystems; reactions are grouped by the subsystem or pathway that their identifiers have in BiGG, VMH, KEGG or MetaCyc, so a group may be only a fragment of its pathway.

1. ATP:acetate phosphotransferase (rxn00225_c), EC 2.7.2.1, 2.7.2.15
   ATP + Acetate ⇌ ADP + Acetylphosphate  (cytosol)
   Genes: 1193095_._6_._peg_._1422

2. acetyl-CoA:phosphate acetyltransferase (rxn00173_c), EC 2.3.1.8
   Phosphate + Acetyl-CoA ⇌ CoA + Acetylphosphate  (cytosol)
   Genes: 1193095_._6_._peg_._1582

3. L-arginine:taurine amidinotransferase (rxn14301_c), EC 2.1.4.1
   L-Arginine + Taurine ⇌ Ornithine + Taurocyamine  (cytosol)
   Genes: 1193095_._6_._peg_._1105 or 1193095_._6_._peg_._2046